Cardiolipin Biosynthesis CL(i-12:0/i-24:0/18:2(9Z,11Z)/a-15:0)[rac] (SMP0494769)

Organism: Homo sapiens
Category: Metabolite Pathway / Metabolic

Description
Cardiolipin (CL) is an important component of the inner mitochondrial membrane where it constitutes about 20% of the total lipid composition. It is essential for the optimal function of numerous enzymes that are involved in mitochondrial energy metabolism (Wikipedia). Cardiolipin biosynthesis occurs mainly in the mitochondria, but there also exists an alternative synthesis route for CDP-diacylglycerol that takes place in the endoplasmic reticulum. This second route may supplement this pathway. All membrane-localized enzymes are coloured dark green in the image. First, dihydroxyacetone phosphate (or glycerone phosphate) from glycolysis is used by the cytosolic enzyme glycerol-3-phosphate dehydrogenase [NAD(+)] to synthesize sn-glycerol 3-phosphate. Second, the mitochondrial outer membrane enzyme glycerol-3-phosphate acyltransferase esterifies an acyl-group to the sn-1 position of sn-glycerol 3-phosphate to form 1-acyl-sn-glycerol 3-phosphate (lysophosphatidic acid or LPA). Third, the enzyme 1-acyl-sn-glycerol-3-phosphate acyltransferase converts LPA into phosphatidic acid (PA or 1,2-diacyl-sn-glycerol 3-phosphate) by esterifying an acyl-group to the sn-2 position of the glycerol backbone. PA is then transferred to the inner mitochondrial membrane to continue cardiolipin synthesis. Fourth, magnesium-dependent phosphatidate cytidylyltransferase catalyzes the conversion of PA into CDP-diacylglycerol. Fifth, CDP-diacylglycerol--glycerol-3-phosphate 3-phosphatidyltransferase synthesizes phosphatidylglycerophosphate (PGP). Sixth, phosphatidylglycerophosphatase and protein-tyrosine phosphatase dephosphorylates PGP to form phosphatidylglycerol (PG). Last, cardiolipin synthase catalyzes the synthesis of cardiolipin by transferring a phosphatidyl group from a second CDP-diacylglycerol to PG. It requires a divalent metal cation cofactor.

Proteins
Glycerol-3-phosphate dehydrogenase [NAD(+)], cytoplasmic (GPD1, P21695); 1-Acyl-sn-glycerol-3-phosphate acyltransferase epsilon (AGPAT5, Q9NUQ2); Phosphatidate cytidylyltransferase 2 (CDS2, O95674); CDP-diacylglycerol--glycerol-3-phosphate 3-phosphatidyltransferase, mitochondrial (PGS1, Q32NB8); Phosphatidylglycerophosphatase and protein-tyrosine phosphatase 1 (PTPMT1, Q8WUK0); Cardiolipin synthase (CRLS1, Q9UJA2); Glycerol-3-phosphate acyltransferase

Genes in the diagram
GPAM

Metabolites
CDP-DG(18:2(9Z,11Z)/a-15:0); CDP-DG(i-12:0/i-24:0); Coenzyme A; Cytidine monophosphate; Cytidine triphosphate; Dihydroxyacetone phosphate; Glycerol 3-phosphate; Hydrogen Ion; Isododecanoyl-CoA; Isotetracosanoyl-CoA; LysoPA(i-12:0/0:0); NAD; NADH; PA(i-12:0/i-24:0); PG(16:0/16:0); PGP(i-12:0/i-24:0); Phosphate; Pyrophosphate; Water

Reactions among these elements
1. Dihydroxyacetone phosphate + NADH => Glycerol 3-phosphate + NAD; catalyst: Glycerol-3-phosphate dehydrogenase [NAD(+)], cytoplasmic (GPD1)
2. Isododecanoyl-CoA + Glycerol 3-phosphate => Coenzyme A + LysoPA(i-12:0/0:0); catalyst: Glycerol-3-phosphate acyltransferase (GPAM)
3. LysoPA(i-12:0/0:0) + Isotetracosanoyl-CoA => PA(i-12:0/i-24:0) + Coenzyme A; catalyst: 1-Acyl-sn-glycerol-3-phosphate acyltransferase epsilon (AGPAT5)
4. Cytidine triphosphate + PA(i-12:0/i-24:0) => Pyrophosphate + CDP-DG(i-12:0/i-24:0); catalyst: Phosphatidate cytidylyltransferase 2 (CDS2)
5. CDP-DG(i-12:0/i-24:0) + Glycerol 3-phosphate => PGP(i-12:0/i-24:0) + Cytidine monophosphate; catalyst: CDP-diacylglycerol--glycerol-3-phosphate 3-phosphatidyltransferase, mitochondrial (PGS1)

References
PMID 16678169, PMID 21173190, PMID 22409430, PMID 16460752, PMID 18238778, PMID 24549054, PMID 7772607, PMID 14702039, PMID 17974005